Generated by homology with MetaCyc database (JunGeng/Microbiota-D3): L-arginine biosynthesis IV (archaebacteria)
Organism: Streptococcus sp. M143
4 reactions and 5 genes.

1. carbamoyl phosphate synthase;carbamoyl-phosphate synthetase;carbamoyl phosphate synthetase;glutamine-dependent carbamoyl-phosphate synthase;carbamoyl-phosphate synthase (glutamine-hydrolysing), EC 6.3.5.5
   2 ATP + L-glutamine + hydrogencarbonate + H2O => 2 ADP + carbamoyl phosphate + L-glutamate + 2 H+ + phosphate  (system)
   Genes: WP_000746721.1 or WP_009014042.1

2. L-ornithine carbamoyltransferase;ornithine carbamoyltransferase, catabolic, EC 2.1.3.3
   carbamoyl phosphate + L-ornithine <=> L-citrulline + H+ + phosphate  (system)
   Genes: WP_000149840.1

3. arginosuccinate synthetase;argininosuccinate synthase, EC 6.3.4.5
   ATP + L-aspartate + L-citrulline => AMP + L-arginino-succinate + diphosphate + H+  (system)
   Genes: WP_000031900.1

4. argininosuccinate lyase;argininosuccinase, EC 4.3.2.1
   L-arginino-succinate <=> L-arginine + fumarate  (system)
   Genes: WP_000042242.1